A KEGG organism pathway
Organism: Burkholderia glumae LMG 2196 = ATCC 33617 (Prokaryotes > Bacteria > Betaproteobacteria > Burkholderia)
Derived from the reference map by orthology, which does not show that the pathway is active here.
Only part of this genome's gene assignments is listed here.

[Genes]
* rplA (KS03_1190): large subunit ribosomal protein L1 [K02863]
* KS03_1191: large subunit ribosomal protein L10 [K02864]
* rplK (KS03_1189): large subunit ribosomal protein L11 [K02867]
* rplM (KS03_1497): large subunit ribosomal protein L13 [K02871]
* rplN (KS03_1212): large subunit ribosomal protein L14 [K02874]
* rplO (KS03_1221): large subunit ribosomal protein L15 [K02876]
* rplP (KS03_1209): large subunit ribosomal protein L16 [K02878]
* rplQ (KS03_1229): large subunit ribosomal protein L17 [K02879]
* rplR (KS03_1218): large subunit ribosomal protein L18 [K02881]
* rplS (KS03_1839): large subunit ribosomal protein L19 [K02884]
* rplB (KS03_1205): large subunit ribosomal protein L2 [K02886]
* rplT (KS03_2981): large subunit ribosomal protein L20 [K02887]
* rplU (KS03_1415): large subunit ribosomal protein L21 [K02888]
* rplV (KS03_1207): large subunit ribosomal protein L22 [K02890]
* KS03_1204: large subunit ribosomal protein L23 [K02892]
* rplX (KS03_1213): large subunit ribosomal protein L24 [K02895]
* KS03_590: large subunit ribosomal protein L25 [K02897]
* rpmA (KS03_1416): large subunit ribosomal protein L27 [K02899]
* rpmB (KS03_320): large subunit ribosomal protein L28 [K02902]
* rpmC (KS03_1210): large subunit ribosomal protein L29 [K02904]
* rplC (KS03_1202): large subunit ribosomal protein L3 [K02906]
* rpmD (KS03_1220): large subunit ribosomal protein L30 [K02907]
* rpmE (KS03_2397): large subunit ribosomal protein L31 [K02909]
* rpmF (KS03_1882): large subunit ribosomal protein L32 [K02911]
* rpmG (KS03_321): large subunit ribosomal protein L33 [K02913]
* rpmH (KS03_915): large subunit ribosomal protein L34 [K02914]
* rpmI (KS03_2982): large subunit ribosomal protein L35 [K02916]
* rpmJ (KS03_1224): large subunit ribosomal protein L36 [K02919]
* rplD (KS03_1203): large subunit ribosomal protein L4 [K02926]
* KS03_1214: large subunit ribosomal protein L5 [K02931]
* rplF (KS03_1217): large subunit ribosomal protein L6 [K02933]
* rplL (KS03_1192): large subunit ribosomal protein L7/L12 [K02935]
* rplI (KS03_2364): large subunit ribosomal protein L9 [K02939]
* rpsA (KS03_1813): small subunit ribosomal protein S1 [K02945]
* rpsJ (KS03_1201): small subunit ribosomal protein S10 [K02946]
* rpsK (KS03_1226): small subunit ribosomal protein S11 [K02948]
* rpsL (KS03_1197): small subunit ribosomal protein S12 [K02950]
* rpsM (KS03_1225): small subunit ribosomal protein S13 [K02952]
* KS03_1215: small subunit ribosomal protein S14 [K02954]
* rpsO (KS03_43): small subunit ribosomal protein S15 [K02956]
* rpsP (KS03_1836): small subunit ribosomal protein S16 [K02959]
* rpsQ (KS03_1211): small subunit ribosomal protein S17 [K02961]
* rpsR (KS03_2363): small subunit ribosomal protein S18 [K02963]
* rpsS (KS03_1206): small subunit ribosomal protein S19 [K02965]
* rpsB (KS03_2235): small subunit ribosomal protein S2 [K02967]
* rpsT (KS03_367): small subunit ribosomal protein S20 [K02968]
* rpsU (KS03_1087): small subunit ribosomal protein S21 [K02970]
* rpsU (KS03_2671): small subunit ribosomal protein S21 [K02970]
* rpsU (KS03_4350): small subunit ribosomal protein S21 [K02970]
* rpsC (KS03_1208): small subunit ribosomal protein S3 [K02982]
* rpsD (KS03_1227): small subunit ribosomal protein S4 [K02986]
* rpsE (KS03_1219): small subunit ribosomal protein S5 [K02988]
* rpsF (KS03_2361): small subunit ribosomal protein S6 [K02990]
* rpsG (KS03_1198): small subunit ribosomal protein S7 [K02992]
* KS03_1216: small subunit ribosomal protein S8 [K02994]
* KS03_1498: small subunit ribosomal protein S9 [K02996]

The pathway described above: Ribosome - Burkholderia glumae LMG 2196 = ATCC 33617
KEGG pathway bgu03010
Class: Genetic Information Processing > Translation
